Sphingolipid metabolism in Klebsiella pneumoniae VAKPC252
Subsystem of AGORA2 Klebsiella pneumoniae VAKPC252, a genome-scale metabolic model of Klebsiella pneumoniae VAKPC252, version 2.01. It holds 12 reactions and 13 genes.
Reactions are grouped by the subsystem they have in other AGORA2 strains.

1. N-Acetyl-D-galactosaminyl-(N-acetylneuraminyl)-D-galactosyl-D-glucosylceramide Hydrolase
   N-Acetyl-D-galactosaminyl-1,4-beta-N-acetylneuraminyl-2,3-alpha-D- galactosyl-1,4-beta-D-glucosylceramide + Water <-> N-acetylneuraminate + GA2  (cytoplasm)
   Genes: WP_004151964.1 or WP_002912825.1 or HK40_RS10445 or HK40_RS02855 or HK40_RS07040

2. (N-Acetylneuraminyl)-D-galactosyl-D-glucosylceramide hydrolase
   beta-D-Galactosyl-1,4-beta-D-glucosylceramide + N-acetylneuraminate <-> alpha-N-acetylneuraminosyl-(2->3)-beta-D-galactosyl-(1->4)-beta-D-glucosylceramide(1-) + Water  (cytoplasm)
   Genes: HK40_RS10445 or HK40_RS02855 or HK40_RS07040 or WP_004151964.1 or WP_002912825.1

3. beta-D-Galactosyl-1,4-beta-D-glucosylceramide galactohydrolase
   beta-D-Galactosyl-1,4-beta-D-glucosylceramide + Water <-> D-Galactose + D-glucosyl-N-acylsphingosine  (cytoplasm)
   Genes: WP_002892001.1 or HK40_RS21975 or HK40_RS15675

4. beta-D-Galactosyl-1,4-beta-D-glucosylceramide galactohydrolase
   beta-D-Galactosyl-1,4-beta-D-glucosylceramide + Water <-> beta D-Galactose + D-glucosyl-N-acylsphingosine  (cytoplasm)
   Genes: HK40_RS21975 or HK40_RS15675 or WP_002892001.1

5. Phosphatidate Phosphatase, EC 3.1.3.4
   ceramide 1-phosphate(2-) + Water -> N-acylsphingosine + hydrogenphosphate  (cytoplasm)
   Genes: WP_002911505.1

6. Sphingomyelin Synthase (Homo Sapiens)
   N-acylsphingosine + Phosphatidylcholine -> diglyceride + sphingomyelin betaine  (cytoplasm)
   Genes: WP_002921035.1
   MetaNetX MNXR104453

7. Sphingomyelin Phosphodiesterase, EC 3.1.4.12
   Water + sphingomyelin betaine -> choline phosphate(1-) + N-acylsphingosine + proton  (cytoplasm)
   Genes: HK40_RS13720 or WP_002886704.1

8. S-Adenosyl-L-Methionine:Phosphodimethylethanolamine N-Methyltransferase, EC 2.1.1.103
   Phosphodimethylethanolamine + S-Adenosyl-L-methionine <-> S-Adenosyl-L-homocysteine + choline phosphate(1-)  (cytoplasm)
   Genes: WP_004150429.1
   KEGG R06869; MetaNetX MNXR105386

9. S-Adenosyl-L-Methionine:Methylethanolamine Phosphate N-Methyltransferase, EC 2.1.1.103
   N-methylethanolaminium phosphate(1-) + S-Adenosyl-L-methionine <-> Phosphodimethylethanolamine + S-Adenosyl-L-homocysteine + 2 proton  (cytoplasm)
   Genes: WP_004150429.1
   KEGG R06868; MetaNetX MNXR105385

10. Phosphatidate Phosphatase, EC 3.1.3.4
   Water + sphingosine 1-phosphate(1-) -> hydrogenphosphate + sphingosine(1+)  (cytoplasm)
   Genes: WP_002911505.1

11. Sialidase, Cytosol (Neu2)
   N-acetylneuraminosyl-D-galactosyl-N-acetyl-D-galactosaminyl-(N-acetylneuraminosyl)-D-galactosyl-D-glucosylceramide dianion + Water -> N-acetylneuraminate + ganglioside GM1  (cytoplasm)
   Genes: HK40_RS02855 or HK40_RS10445 or HK40_RS07040 or WP_004151964.1 or WP_002912825.1

12. 3-Sn-Phosphatidate Phosphohydrolase Sphingolipid Metabolism, EC 3.1.3.4
   Water + (2S,3R)-2-azaniumyl-3-hydroxyoctadecyl phosphate -> hydrogenphosphate + sphinganine(1+)  (cytoplasm)
   Genes: WP_002911505.1

Genes: WP_004151964.1, WP_002912825.1, HK40_RS10445, HK40_RS02855, HK40_RS07040, WP_002892001.1, HK40_RS21975, HK40_RS15675, WP_002911505.1, HK40_RS13720, WP_002886704.1, WP_002921035.1, WP_004150429.1